One subsystem of lane122s000544_bin.1.s (franciscozorrilla/soil_auxo), a genome-scale metabolic model of an organism or community that the file does not name: 15 reactions and 24 genes.
The model file names no subsystems; reactions are grouped by the subsystem or pathway that their identifiers have in BiGG, VMH, KEGG or MetaCyc, so a group may be only a fragment of its pathway.

1. Calcium transport via ABC system, EC 3.6.3.8
   ATP [cytosol] + Calcium [extracellular space] + H2O [cytosol] -> ADP [cytosol] + Calcium [cytosol] + H+ [cytosol] + Phosphate [cytosol]
   Genes: NODE_6_length_206588_cov_133_934832_118
   Rhea 18105, 18106; MetaNetX MNXR96434

2. Glycerol-3-phosphate dehydrogenase (ubiquinone-8)
   Glycerol 3-phosphate + Ubiquinone-8 -> Dihydroxyacetone phosphate + Ubiquinol-8  (cytosol)
   Genes: NODE_1_length_2128098_cov_95_834538_1835
   Rhea 28751, 28752; MetaNetX MNXR99880

3. Glycerol-3-phosphate dehydrogenase (demethylmenaquinone-8), EC 1.1.99.5
   2-Demethylmenaquinone 8 + Glycerol 3-phosphate -> 2-Demethylmenaquinol 8 + Dihydroxyacetone phosphate  (cytosol)
   Genes: NODE_1_length_2128098_cov_95_834538_1835
   MetaNetX MNXR99882

4. L-Lactate dehydrogenase (ubiquinone), EC 1.1.2.3
   L-Lactate + Ubiquinone-8 -> Pyruvate + Ubiquinol-8  (cytosol)
   Genes: NODE_1_length_2128098_cov_95_834538_349 and NODE_1_length_2128098_cov_95_834538_350 and NODE_1_length_2128098_cov_95_834538_351
   MetaNetX MNXR101273

5. NADPH Quinone Reductase (Ubiquinone-8)
   H+ + Nicotinamide adenine dinucleotide phosphate - reduced + Ubiquinone-8 -> Nicotinamide adenine dinucleotide phosphate + Ubiquinol-8  (cytosol)
   Genes: NODE_9_length_161662_cov_121_311879_79
   Rhea 29111, 29112; MetaNetX MNXR101891

6. NADPH Quinone Reductase (2-Demethylmenaquinone-8)
   2-Demethylmenaquinone 8 + H+ + Nicotinamide adenine dinucleotide phosphate - reduced -> 2-Demethylmenaquinol 8 + Nicotinamide adenine dinucleotide phosphate  (cytosol)
   Genes: NODE_9_length_161662_cov_121_311879_79
   Rhea 30511, 30512; MetaNetX MNXR101893

7. Nitrite Reductase (NADH), EC 1.7.1.15, 1.7.1.4
   5 H+ + 3 Nicotinamide adenine dinucleotide - reduced + Nitrite -> 2 H2O + 3 Nicotinamide adenine dinucleotide + Ammonium  (cytosol)
   Genes: NODE_1_length_2128098_cov_95_834538_1160 and NODE_1_length_2128098_cov_95_834538_1161
   Rhea 24628, 24629; KEGG R00787; MetaNetX MNXR102062

8. Polyphosphate kinase
   ATP + Phosphate -> ADP + Diphosphate  (cytosol)
   Genes: NODE_1_length_2128098_cov_95_834538_834

9. Polyphosphate kinase
   ATP + Diphosphate -> ADP + Inorganic triphosphate  (cytosol)
   Genes: NODE_1_length_2128098_cov_95_834538_834 or NODE_2_length_1020987_cov_112_926153_634

10. Quinol monooxygenase (Ubiquinol-8)
   2 O2 + Ubiquinol-8 -> 2 H+ + 2 Superoxide anion + Ubiquinone-8  (cytosol)
   Rhea 29175, 29176; MetaNetX MNXR103392

11. Thioredoxin reductase (NADPH), EC 1.6.4.5, 1.8.1.9
   H+ + Nicotinamide adenine dinucleotide phosphate - reduced + Oxidized thioredoxin -> Nicotinamide adenine dinucleotide phosphate + Reduced thioredoxin  (cytosol)
   Genes: NODE_1_length_2128098_cov_95_834538_1286 or NODE_1_length_2128098_cov_95_834538_547 or NODE_1_length_2128098_cov_95_834538_787 or NODE_3_length_522466_cov_129_572600_278 or NODE_5_length_214661_cov_128_368676_72 or NODE_6_length_206588_cov_133_934832_57 or NODE_7_length_171941_cov_135_889895_32 or NODE_7_length_171941_cov_135_889895_90 or NODE_8_length_166281_cov_139_882614_36 or (NODE_1_length_2128098_cov_95_834538_1772 and NODE_1_length_2128098_cov_95_834538_547 and NODE_3_length_522466_cov_129_572600_457)
   KEGG R02016; MetaNetX MNXR104766

12. Cytochrome oxidase bd (menaquinol-8: 2 protons) (periplasm)
   2 H+ [cytosol] + Menaquinol 8 [cytosol] + 0.5 O2 [cytosol] -> H2O [cytosol] + 2 H+ [periplasm] + Menaquinone 8 [cytosol]
   Genes: NODE_1_length_2128098_cov_95_834538_938 and NODE_3_length_522466_cov_129_572600_167 and NODE_3_length_522466_cov_129_572600_168
   MetaNetX MNXR97032

13. Glycerol-3-phosphate dehydrogenase (menaquinone-8)
   Glycerol 3-phosphate + Menaquinone 8 -> Dihydroxyacetone phosphate + Menaquinol 8  (cytosol)
   Genes: NODE_1_length_2128098_cov_95_834538_1835
   Rhea 29223, 29224; MetaNetX MNXR99881

14. L-Lactate dehydrogenase (menaquinone), EC 1.1.2.3
   L-Lactate + Menaquinone 8 -> Menaquinol 8 + Pyruvate  (cytosol)
   Genes: NODE_1_length_2128098_cov_95_834538_349 and NODE_1_length_2128098_cov_95_834538_350 and NODE_1_length_2128098_cov_95_834538_351
   MetaNetX MNXR101275

15. NADPH Quinone Reductase (Menaquinone-8)
   H+ + Menaquinone 8 + Nicotinamide adenine dinucleotide phosphate - reduced -> Menaquinol 8 + Nicotinamide adenine dinucleotide phosphate  (cytosol)
   Genes: NODE_9_length_161662_cov_121_311879_79
   Rhea 29115, 29116; MetaNetX MNXR101892

Subsystem: Oxidative Phosphorylation